A KEGG organism pathway
Organism: Streptomyces sp. YIM 121038 (Prokaryotes > Bacteria > Actinomycetota > Streptomyces)
The steps and any description are KEGG's general ones. This genome's genes are matched to them by orthology.

Genes
  rne (C9F11_14530): (GenBank) Ribonuclease E [K08300; EC 3.1.26.12]
  eno1 (C9F11_17115): (GenBank) Enolase [K01689; EC 4.2.1.11]
  eno2 (C9F11_18250): (GenBank) Enolase [K01689; EC 4.2.1.11]
  pnp (C9F11_29530): (GenBank) Polyribonucleotide nucleotidyltransferase [K00962; EC 2.7.7.8]
  recQ1 (C9F11_24245): (GenBank) ATP-dependent DNA helicase RecQ [K03654; EC 5.6.2.4]
  recQ2 (C9F11_29940): (GenBank) ATP-dependent DNA helicase RecQ [K03654; EC 5.6.2.4]
  C9F11_17710: hypothetical protein [K03628]
  C9F11_27695: hypothetical protein [K03628]
  C9F11_29565: Putative ribonuclease J [K12574; EC 3.1.-.-]
  dnaK1 (C9F11_22210): (GenBank) Chaperone protein DnaK [K04043]
  dnaK3 (C9F11_30880): (GenBank) Chaperone protein DnaK [K04043]
  dnaK4 (C9F11_32435): (GenBank) Chaperone protein DnaK [K04043]
  groL1 (C9F11_18795): (GenBank) 60 kDa chaperonin 2 [K04077; EC 5.6.1.7]
  groL2 (C9F11_24890): (GenBank) 60 kDa chaperonin 1 [K04077; EC 5.6.1.7]
  ppk (C9F11_19345): (GenBank) Polyphosphate kinase [K00937; EC 2.7.4.1]

The pathway described above: RNA degradation - Streptomyces sp. YIM 121038
KEGG pathway styi03018
Class: Genetic Information Processing > Folding, sorting and degradation
